# Biosynthesis of secondary metabolites - Adhaeribacter radiodurans (part 2 of 3)
KEGG pathway add01110
Organism: Adhaeribacter radiodurans (Prokaryotes > Bacteria > Bacteroidota > Adhaeribacter)
Derived from the reference map by orthology, which does not show that the pathway is active here.

## C5 isoprenoid biosynthesis, non-mevalonate pathway (module M00096, partly present)
Step 8: Isopentenyl diphosphate <=> Dimethylallyl diphosphate. Reaction R01123. No gene is listed for this step.

## Shikimate pathway, phosphoenolpyruvate + erythrose-4P => chorismate (module M00022, partly present)
Step 1: Phosphoenolpyruvate + D-Erythrose 4-phosphate <=> 2-Dehydro-3-deoxy-D-arabino-heptonate 7-phosphate. Phosphoenolpyruvate + D-Erythrose 4-phosphate + H2O <=> 2-Dehydro-3-deoxy-D-arabino-heptonate 7-phosphate + Orthophosphate (R01826, EC 2.5.1.54). Catalysed by 3-deoxy-7-phosphoheptulonate synthase: aroF (HUW48_14890).
Step 2: 2-Dehydro-3-deoxy-D-arabino-heptonate 7-phosphate <=> 3-Dehydroquinate. 2-Dehydro-3-deoxy-D-arabino-heptonate 7-phosphate <=> 3-Dehydroquinate + Orthophosphate (R03083, EC 4.2.3.4). Catalysed by 3-dehydroquinate synthase: aroB (HUW48_15050), HUW48_23340.
Step 3: 3-Dehydroquinate <=> 3-Dehydroshikimate. 3-Dehydroquinate <=> 3-Dehydroshikimate + H2O (R03084, EC 4.2.1.10). Catalysed by 3-dehydroquinate dehydratase II: aroQ (HUW48_07860).
Step 4: 3-Dehydroshikimate <=> Shikimate. Reaction R02413. No gene is listed for this step.
Step 5: Shikimate <=> Shikimate 3-phosphate. ATP + Shikimate <=> ADP + Shikimate 3-phosphate (R02412, EC 2.7.1.71). Catalysed by shikimate kinase: HUW48_18260.
Step 6: Shikimate 3-phosphate <=> 5-O-(1-Carboxyvinyl)-3-phosphoshikimate. Phosphoenolpyruvate + Shikimate 3-phosphate <=> Orthophosphate + 5-O-(1-Carboxyvinyl)-3-phosphoshikimate (R03460, EC 2.5.1.19). Catalysed by 3-phosphoshikimate 1-carboxyvinyltransferase: aroA (HUW48_15045).
Step 7: 5-O-(1-Carboxyvinyl)-3-phosphoshikimate <=> Chorismate. 5-O-(1-Carboxyvinyl)-3-phosphoshikimate <=> Chorismate + Orthophosphate (R01714, EC 4.2.3.5). Catalysed by chorismate synthase: aroC (HUW48_15920).

## Glyoxylate cycle (module M00012, partly present)
Step 1: Acetyl-CoA + Oxaloacetate <=> Citrate. Citrate + CoA <=> Acetyl-CoA + H2O + Oxaloacetate (R00351, EC 2.3.3.1). Catalysed by citrate synthase: HUW48_15550.
Step 2: Citrate <=> cis-Aconitate. Citrate <=> cis-Aconitate + H2O (R01325, EC 4.2.1.3). Catalysed by aconitate hydratase A / 2-methylisocitrate dehydratase: HUW48_18800.
Step 3: cis-Aconitate <=> Isocitrate. Isocitrate <=> cis-Aconitate + H2O (R01900, EC 4.2.1.3). Catalysed by aconitate hydratase A / 2-methylisocitrate dehydratase: HUW48_18800.
Step 4: Isocitrate <=> Glyoxylate. Reaction R00479. No gene is listed for this step.
Step 5: Acetyl-CoA + Glyoxylate => (S)-Malate. Reaction R00472 or R00473 then R10612. No gene is listed for this step.
Step 6: (S)-Malate <=> Oxaloacetate. (S)-Malate + NAD+ <=> Oxaloacetate + NADH + H+ (R00342, EC 1.1.1.37). Catalysed by malate dehydrogenase: mdh (HUW48_04805).

## Trehalose biosynthesis, D-glucose-1P => trehalose (module M00565, partly present)
Step 1: D-Glucose 1-phosphate <=> ADP-glucose. Reaction R00948. No gene is listed for this step.
Step 2: ADP-glucose <=> Amylose. ADP-glucose + Amylose <=> ADP + Amylose (R02421, EC 2.4.1.21). Catalysed by starch synthase: HUW48_24605.
Step 3: Amylose <=> Starch (R02110, EC 2.4.1.18). Catalysed by 1,4-alpha-glucan branching enzyme: HUW48_20670.
Step 4: Starch <=> Maltodextrin. Starch + n H2O <=> (n+1) Maltodextrin (R11261, EC 3.2.1.68). Catalysed by isoamylase: glgX (HUW48_17050).
Step 5: Maltodextrin <=> 1-alpha-D-[(1->4)-alpha-D-Glucosyl](n-1)-alpha-D-glucopyranoside. Reaction R01824. No gene is listed for this step.
Step 6: 1-alpha-D-[(1->4)-alpha-D-Glucosyl](n-1)-alpha-D-glucopyranoside <=> alpha,alpha-Trehalose. 1-alpha-D-[(1->4)-alpha-D-Glucosyl](n-1)-alpha-D-glucopyranoside + H2O <=> alpha,alpha-Trehalose + Maltodextrin (R11256, EC 3.2.1.141). Catalysed by maltooligosyltrehalose trehalohydrolase: treZ (HUW48_17055).

## Ornithine-ammonia cycle (module M00978, partly present)
Step 1: Ammonia <=> L-Glutamine. ATP + L-Glutamate + Ammonia <=> ADP + Orthophosphate + L-Glutamine (R00253, EC 6.3.1.2). Catalysed by glutamine synthetase: HUW48_09745.
Step 2: L-Glutamine <=> Carbamoyl phosphate. 2 ATP + L-Glutamine + HCO3- + H2O <=> 2 ADP + Orthophosphate + L-Glutamate + Carbamoyl phosphate (R00575, EC 6.3.5.5). Catalysed by carbamoyl-phosphate synthase large subunit: HUW48_04515, HUW48_13440, carB (HUW48_23540); carbamoyl-phosphate synthase small subunit: carA (HUW48_20405).
Step 3: Carbamoyl phosphate <=> L-Citrulline. Reaction R01398. No gene is listed for this step.
Step 4: L-Citrulline <=> N-(L-Arginino)succinate. ATP + L-Citrulline + L-Aspartate <=> AMP + Diphosphate + N-(L-Arginino)succinate (R01954, EC 6.3.4.5). Catalysed by argininosuccinate synthase: HUW48_11420.
Step 5: N-(L-Arginino)succinate <=> L-Arginine. N-(L-Arginino)succinate <=> Fumarate + L-Arginine (R01086, EC 4.3.2.1). Catalysed by argininosuccinate lyase: argH (HUW48_11455).
Step 6: L-Arginine <=> CO2 + Ammonia. Reaction R13308. No gene is listed for this step.

## Phenylalanine biosynthesis, chorismate => phenylpyruvate => phenylalanine (module M00024, partly present)
Step 1: Chorismate <=> Prephenate (R01715, EC 5.4.99.5). Catalysed by chorismate mutase: HUW48_17975.
Step 2: Prephenate <=> Phenylpyruvate. Prephenate <=> Phenylpyruvate + H2O + CO2 (R01373, EC 4.2.1.51). Catalysed by prephenate dehydratase: HUW48_17965.
Step 3: Phenylpyruvate <=> L-Phenylalanine. L-Phenylalanine + 2-Oxoglutarate <=> Phenylpyruvate + L-Glutamate (R00694, EC 2.6.1.1, 2.6.1.9). Catalysed by aspartate aminotransferase: HUW48_10825, HUW48_12995; histidinol-phosphate aminotransferase: hisC, HUW48_25510.

## C10-C20 isoprenoid biosynthesis, bacteria (module M00364, partly present)
Step 1: Dimethylallyl diphosphate + Isopentenyl diphosphate <=> Geranyl diphosphate. Dimethylallyl diphosphate + Isopentenyl diphosphate <=> Diphosphate + Geranyl diphosphate (R01658, EC 2.5.1.1). Catalysed by geranylgeranyl diphosphate synthase, type II: HUW48_25055.
Step 2: Geranyl diphosphate + Isopentenyl diphosphate <=> trans,trans-Farnesyl diphosphate. Geranyl diphosphate + Isopentenyl diphosphate <=> Diphosphate + trans,trans-Farnesyl diphosphate (R02003, EC 2.5.1.10). Catalysed by geranylgeranyl diphosphate synthase, type II: HUW48_25055.
Step 3: trans,trans-Farnesyl diphosphate + Isopentenyl diphosphate <=> Geranylgeranyl diphosphate. trans,trans-Farnesyl diphosphate + Isopentenyl diphosphate <=> Diphosphate + Geranylgeranyl diphosphate (R02061, EC 2.5.1.29). Catalysed by geranylgeranyl diphosphate synthase, type II: HUW48_25055.

## Zeaxanthin biosynthesis, lycopene => beta-carotene => zeaxanthin (module M01045, partly present)
Step 1: Lycopene <=> gamma-Carotene. Reaction R05341. No gene is listed for this step.
Step 2: gamma-Carotene <=> beta-Carotene. Reaction R03824. No gene is listed for this step.
Step 3: beta-Carotene <=> beta-Cryptoxanthin. beta-Carotene + 2 Reduced ferredoxin + H+ + Oxygen <=> beta-Cryptoxanthin + 2 Oxidized ferredoxin + H2O (R07558, EC 1.14.15.24). Catalysed by beta-carotene 3-hydroxylase: HUW48_15860.
Step 4: beta-Cryptoxanthin <=> Zeaxanthin. beta-Cryptoxanthin + 2 Reduced ferredoxin + H+ + Oxygen <=> Zeaxanthin + 2 Oxidized ferredoxin + H2O (R07559, EC 1.14.15.24). Catalysed by beta-carotene 3-hydroxylase: HUW48_15860.

## Further reactions
- 3-Oxo-OPC8-CoA <=> OPC6-CoA. OPC6-CoA + Acetyl-CoA <=> CoA + 3-Oxo-OPC8-CoA (R07891, EC 2.3.1.16). Catalysed by acetyl-CoA acyltransferase: HUW48_02785.
- 3-Oxo-OPC6-CoA <=> OPC4-CoA. OPC4-CoA + Acetyl-CoA <=> CoA + 3-Oxo-OPC6-CoA (R07895, EC 2.3.1.16). Catalysed by acetyl-CoA acyltransferase: HUW48_02785.
- 3-Oxo-OPC4-CoA <=> (+)-7-Isojasmonic acid CoA. (+)-7-Isojasmonic acid CoA + Acetyl-CoA <=> CoA + 3-Oxo-OPC4-CoA (R07899, EC 2.3.1.16). Catalysed by acetyl-CoA acyltransferase: HUW48_02785.
- Acetyl-CoA <=> Acetoacetyl-CoA. 2 Acetyl-CoA <=> CoA + Acetoacetyl-CoA (R00238, EC 2.3.1.16, 2.3.1.9). Catalysed by acetyl-CoA C-acetyltransferase: HUW48_08625; acetyl-CoA acyltransferase: HUW48_02785.
- (5S,6S)-6-Amino-5-hydroxycyclohexa-1,3-diene-1-carboxylate <=> (1R,6S)-6-Amino-5-oxocyclohex-2-ene-1-carboxylate (R09707, EC 5.3.3.17). Catalysed by trans-2,3-dihydro-3-hydroxyanthranilate isomerase: HUW48_24420.
- 2-Phosphoglycolate <=> Glycolate. 2-Phosphoglycolate + H2O <=> Glycolate + Orthophosphate (R01334, EC 3.1.3.18). Catalysed by phosphoglycolate phosphatase: HUW48_07550, HUW48_13340, HUW48_26565.
- Hydrogen peroxide <=> Oxygen. 2 Hydrogen peroxide <=> Oxygen + 2 H2O (R00009, EC 1.11.1.6). Catalysed by catalase: HUW48_24665.
- Glycine <=> L-Serine. 5,10-Methylenetetrahydrofolate + Glycine + H2O <=> Tetrahydrofolate + L-Serine (R00945, EC 2.1.2.1). Catalysed by glycine hydroxymethyltransferase: HUW48_24310.
- Glycine <=> Ammonia. Glycine + Tetrahydrofolate + NAD+ <=> 5,10-Methylenetetrahydrofolate + Ammonia + CO2 + NADH + H+ (R01221, EC 1.4.1.27). Catalysed by glycine cleavage system P protein (glycine dehydrogenase): gcvP (HUW48_14880); dihydrolipoyl dehydrogenase: lpdA (HUW48_18965), lpdA (HUW48_22900); glycine cleavage system T protein (aminomethyltransferase): gcvT (HUW48_07655); glycine cleavage system H protein: gcvH (HUW48_20055).
- 2-Methoxy-6-all-trans-polyprenyl-1,4-benzoquinol <=> 5-Methoxy-2-methyl-3-(all-trans-polyprenyl)benzene-1,4-diol. S-Adenosyl-L-methionine + 2-Methoxy-6-all-trans-polyprenyl-1,4-benzoquinol <=> S-Adenosyl-L-homocysteine + 5-Methoxy-2-methyl-3-(all-trans-polyprenyl)benzene-1,4-diol (R09737, EC 2.1.1.201). Catalysed by demethylmenaquinone methyltransferase / 2-methoxy-6-polyprenyl-1,4-benzoquinol methylase: ubiE.
- D-Fructose 6-phosphate <=> D-Mannose 6-phosphate. D-Mannose 6-phosphate <=> D-Fructose 6-phosphate (R00772, EC 5.3.1.8). Catalysed by mannose-6-phosphate isomerase: HUW48_03420.
- D-Mannose 6-phosphate <=> D-Mannose 1-phosphate (R01818, EC 5.4.2.8). Catalysed by phosphomannomutase: glmM (HUW48_02705).
- D-Mannose 1-phosphate <=> GDP-mannose. GTP + D-Mannose 1-phosphate <=> Diphosphate + GDP-mannose (R00885, EC 2.7.7.13). Catalysed by mannose-1-phosphate guanylyltransferase: HUW48_01845.
- Uroporphyrinogen III <=> Precorrin 2. 2 S-Adenosyl-L-methionine + Uroporphyrinogen III <=> 2 S-Adenosyl-L-homocysteine + Precorrin 2 (R03194, EC 2.1.1.107). Catalysed by uroporphyrin-III C-methyltransferase: cobA (HUW48_26420).
- Anthraniloyl-CoA <=> 2-Methylquinolin-4-ol. Anthraniloyl-CoA + 2 Malonyl-CoA <=> 2-Methylquinolin-4-ol + 3 CO2 + 3 CoA (R12049, EC 2.3.1.-). Catalysed by acyl carrier protein: HUW48_01960, HUW48_19700, HUW48_21785.
- Indoleglycerol phosphate <=> Indole. Indoleglycerol phosphate <=> Indole + D-Glyceraldehyde 3-phosphate (R02340, EC 4.2.1.20). Catalysed by tryptophan synthase alpha chain: HUW48_14895; tryptophan synthase beta chain: trpB.
- L-Methionine <=> S-Adenosyl-L-methionine. Orthophosphate + Diphosphate + S-Adenosyl-L-methionine <=> ATP + L-Methionine + H2O (R00177, EC 2.5.1.6). Catalysed by S-adenosylmethionine synthetase: HUW48_26265.
- alpha-Carotene <=> Zeinoxanthin. alpha-Carotene + 2 Reduced ferredoxin + H+ + Oxygen <=> Zeinoxanthin + 2 Oxidized ferredoxin + H2O (R07530, EC 1.14.15.24). Catalysed by beta-carotene 3-hydroxylase: HUW48_15860.
- L-Arogenate <=> L-Phenylalanine. L-Arogenate <=> L-Phenylalanine + H2O + CO2 (R00691, EC 4.2.1.51). Catalysed by prephenate dehydratase: HUW48_17965.
- O-Acetyl-L-serine + Hydrogen sulfide <=> L-Cysteine. O-Acetyl-L-serine + Hydrogen sulfide <=> L-Cysteine + Acetate (R00897, EC 2.5.1.47). Catalysed by cysteine synthase: HUW48_13800.
- L-Histidine => Hercynine. L-Histidine + 3 S-Adenosyl-L-methionine + H+ <=> Hercynine + 3 S-Adenosyl-L-homocysteine (R01169, EC 2.1.1.44). Catalysed by L-histidine Nalpha-methyltransferase: egtD (HUW48_10820).
- trans,trans-Farnesyl diphosphate <=> di-trans,poly-cis-Undecaprenyl diphosphate. trans,trans-Farnesyl diphosphate + 8 Isopentenyl diphosphate <=> di-trans,poly-cis-Undecaprenyl diphosphate + 8 Diphosphate (R06447, EC 2.5.1.31). Catalysed by undecaprenyl diphosphate synthase: HUW48_02640.
- trans,trans-Farnesyl diphosphate <=> all-trans-Octaprenyl diphosphate. trans,trans-Farnesyl diphosphate + 5 Isopentenyl diphosphate <=> all-trans-Octaprenyl diphosphate + 5 Diphosphate (R09248, EC 2.5.1.90). Catalysed by octaprenyl-diphosphate synthase: HUW48_18820.
- Acyl-carrier protein + Malonyl-CoA <=> Malonyl-[acyl-carrier protein]. Malonyl-CoA + Acyl-carrier protein <=> CoA + Malonyl-[acyl-carrier protein] (R01626, EC 2.3.1.39). Catalysed by [acyl-carrier-protein] S-malonyltransferase: fabD (HUW48_17040).
- Acetyl-CoA <=> Malonyl-CoA. ATP + Acetyl-CoA + HCO3- <=> ADP + Orthophosphate + Malonyl-CoA (R00742, EC 6.4.1.2). Catalysed by acetyl-CoA carboxylase, biotin carboxylase subunit: accC (HUW48_07470), accC (HUW48_10365); acetyl-CoA carboxylase carboxyl transferase subunit alpha: HUW48_12520; acetyl-CoA carboxylase carboxyl transferase subunit beta: HUW48_17925; acetyl-CoA carboxylase biotin carboxyl carrier protein: accB (HUW48_07475).
- Acetate <=> Acetyl-CoA. ATP + Acetate + CoA <=> AMP + Diphosphate + Acetyl-CoA (R00235, EC 6.2.1.1). Catalysed by acetyl-CoA synthetase: acs (HUW48_08575).
- Propanoyl-CoA + Acetyl-CoA <=> 2-Methylacetoacetyl-CoA. Propanoyl-CoA + Acetyl-CoA <=> CoA + 2-Methylacetoacetyl-CoA (R00927, EC 2.3.1.16). Catalysed by acetyl-CoA acyltransferase: HUW48_02785.
- cis-beta-D-Glucosyl-2-hydroxycinnamate <=> cis-2-Hydroxycinnamate. cis-beta-D-Glucosyl-2-hydroxycinnamate + H2O <=> cis-2-Hydroxycinnamate + D-Glucose (R04998, EC 3.2.1.21). Catalysed by beta-glucosidase: HUW48_25565.
- Malonyl-CoA <=> Dodecanoyl-[acyl-carrier protein]. Malonyl-CoA + Acetyl-CoA <=> Dodecanoyl-[acyl-carrier protein] (R11671). Catalysed by 3-oxoacyl-[acyl-carrier protein] reductase: HUW48_01430, HUW48_09440, fabG (HUW48_19015); enoyl-[acyl-carrier protein] reductase I: HUW48_04855; [acyl-carrier-protein] S-malonyltransferase: fabD.
- L-Aspartate <=> Oxaloacetate. L-Aspartate + 2-Oxoglutarate <=> Oxaloacetate + L-Glutamate (R00355, EC 2.6.1.1). Catalysed by aspartate aminotransferase: HUW48_10825, HUW48_12995.
- Pyruvate <=> Phosphoenolpyruvate. ATP + Pyruvate <=> ADP + Phosphoenolpyruvate (R00200, EC 2.7.1.40). Catalysed by pyruvate kinase: pyk (HUW48_19710).
- Pyruvate <=> Acetyl-CoA. Pyruvate + CoA + NAD+ <=> Acetyl-CoA + CO2 + NADH + H+ (R00209, EC 1.2.1.104). Catalysed by pyruvate dehydrogenase E1 component subunit alpha: pdhA (HUW48_25385); pyruvate dehydrogenase E1 component subunit beta: HUW48_13285; dihydrolipoyl dehydrogenase: lpdA; pyruvate dehydrogenase E2 component (dihydrolipoyllysine-residue acetyltransferase): HUW48_11035.
- Dopamine <=> 3,4-Dihydroxyphenylacetaldehyde. Dopamine + H2O + Oxygen <=> 3,4-Dihydroxyphenylacetaldehyde + Ammonia + Hydrogen peroxide (R04300, EC 1.4.3.4). Catalysed by monoamine oxidase: HUW48_08545, HUW48_25515.
- L-Tyrosine <=> 3-(4-Hydroxyphenyl)pyruvate. L-Tyrosine + 2-Oxoglutarate <=> 3-(4-Hydroxyphenyl)pyruvate + L-Glutamate (R00734, EC 2.6.1.1, 2.6.1.9). Catalysed by aspartate aminotransferase: HUW48_10825, HUW48_12995; histidinol-phosphate aminotransferase: hisC, HUW48_25510.
- Dimethylallyl diphosphate <=> tRNA containing 6-isopentenyladenosine. Dimethylallyl diphosphate + tRNA adenine <=> Diphosphate + tRNA containing 6-isopentenyladenosine (R01122, EC 2.5.1.75). Catalysed by tRNA dimethylallyltransferase: miaA (HUW48_17650).
- Dimethylallyl diphosphate <=> 1-Hydroxy-2-methyl-2-butenyl 4-diphosphate. Dimethylallyl diphosphate + 2 Oxidized ferredoxin + H2O <=> 1-Hydroxy-2-methyl-2-butenyl 4-diphosphate + 2 Reduced ferredoxin + 2 H+ (R08210, EC 1.17.7.4). Catalysed by 4-hydroxy-3-methylbut-2-en-1-yl diphosphate reductase: HUW48_05940, HUW48_15825.
- Menaquinone <=> Menaquinol. Menaquinone + H+ + NADH <=> Menaquinol + NAD+ (R02964, EC 1.6.5.2). Catalysed by NAD(P)H dehydrogenase (quinone): HUW48_13770.
- Phylloquinol <=> Phylloquinone. Phylloquinone + NADH + H+ <=> Phylloquinol + NAD+ (R03816, EC 1.6.5.2). Catalysed by NAD(P)H dehydrogenase (quinone): HUW48_13770.
- L-Valine <=> 3-Methyl-2-oxobutanoic acid. L-Valine + Pyruvate <=> 3-Methyl-2-oxobutanoic acid + L-Alanine (R01215, EC 2.6.1.66). Catalysed by alanine-synthesizing transaminase: HUW48_25155.
- 2-Oxoglutarate <=> Succinyl-CoA. 2-Oxoglutarate + CoA + NAD+ <=> Succinyl-CoA + CO2 + NADH + H+ (R08549, EC 1.2.1.105). Catalysed by 2-oxoglutarate dehydrogenase E1 component: HUW48_22915; dihydrolipoyl dehydrogenase: lpdA; 2-oxoglutarate dehydrogenase E2 component (dihydrolipoamide succinyltransferase): HUW48_19285, odhB (HUW48_22910).
- L-Glutamate <=> 2-Oxoglutarate. 2 L-Glutamate + NADP+ <=> L-Glutamine + 2-Oxoglutarate + NADPH + H+ (R00114, EC 1.4.1.13). Catalysed by glutamate synthase (NADPH) large chain: gltB (HUW48_06925); glutamate synthase (NADPH) small chain: HUW48_06930.
- L-Glutamate <=> L-Glutamyl 5-phosphate. ATP + L-Glutamate <=> ADP + L-Glutamyl 5-phosphate (R00239, EC 2.7.2.11). Catalysed by glutamate 5-kinase: proB (HUW48_23690).
- L-Glutamate <=> N-Acetyl-L-glutamate. Acetyl-CoA + L-Glutamate <=> CoA + N-Acetyl-L-glutamate (R00259, EC 2.3.1.1). Catalysed by amino-acid N-acetyltransferase: HUW48_00140, HUW48_02355.
- N-Acetyl-L-glutamate <=> N-Acetyl-L-glutamate 5-phosphate. ATP + N-Acetyl-L-glutamate <=> ADP + N-Acetyl-L-glutamate 5-phosphate (R02649, EC 2.7.2.8). Catalysed by acetylglutamate kinase: argB (HUW48_11440).
- Uroporphyrinogen I <=> Coproporphyrinogen I. Uroporphyrinogen I <=> Coproporphyrinogen I + 4 CO2 (R04972, EC 4.1.1.37). Catalysed by uroporphyrinogen decarboxylase: hemE.
- Protoporphyrin <=> Magnesium protoporphyrin. ATP + Protoporphyrin + Magnesium cation + H2O <=> ADP + Orthophosphate + Magnesium protoporphyrin + 2 H+ (R03877, EC 6.6.1.1). Catalysed by magnesium chelatase subunit I: HUW48_07740.
- Heme <=> Heme O. Heme + H2O + trans,trans-Farnesyl diphosphate <=> Heme O + Diphosphate (R07411, EC 2.5.1.141). Catalysed by heme o synthase: cyoE (HUW48_03790).
- Heme O <=> Heme A. Heme O + H2O + 2 Acceptor <=> Heme A + 2 Reduced acceptor (R07412, EC 1.17.99.9). Catalysed by heme a synthase: HUW48_03785.
- 3-Phospho-D-glycerate <=> 3-Phospho-D-glyceroyl phosphate. ATP + 3-Phospho-D-glycerate <=> ADP + 3-Phospho-D-glyceroyl phosphate (R01512, EC 2.7.2.3). Catalysed by phosphoglycerate kinase: HUW48_15610.
- 3-Phospho-D-glycerate <=> 3-Phosphonooxypyruvate. 3-Phospho-D-glycerate + NAD+ <=> 3-Phosphonooxypyruvate + NADH + H+ (R01513, EC 1.1.1.95). Catalysed by D-3-phosphoglycerate dehydrogenase / 2-oxoglutarate reductase: serA (HUW48_05820), HUW48_07525.
- L-Serine <=> Pyruvate. L-Serine <=> Pyruvate + Ammonia (R00220, EC 4.3.1.17, 4.3.1.19). Catalysed by L-serine dehydratase: sdaAB (HUW48_11825), sdaAA (HUW48_23025); threonine dehydratase: ilvA (HUW48_22690).
- O-Phospho-L-serine <=> 3-Phosphonooxypyruvate. O-Phospho-L-serine + 2-Oxoglutarate <=> 3-Phosphonooxypyruvate + L-Glutamate (R04173, EC 2.6.1.52). Catalysed by phosphoserine aminotransferase: HUW48_05815.
- L-Serine <=> L-Cysteine. L-Serine + Hydrogen sulfide <=> L-Cysteine + H2O (R00891, EC 4.2.1.22). Catalysed by cystathionine beta-synthase: HUW48_17330.
- L-Serine <=> L-Cystathionine. L-Serine + L-Homocysteine <=> L-Cystathionine + H2O (R01290, EC 4.2.1.22). Catalysed by cystathionine beta-synthase: HUW48_17330.
- L-Homocysteine <=> L-Methionine. 5-Methyltetrahydrofolate + L-Homocysteine <=> Tetrahydrofolate + L-Methionine (R00946, EC 2.1.1.13). Catalysed by 5-methyltetrahydrofolate--homocysteine methyltransferase: metH (HUW48_23305).
- 2-(2'-Methylthio)ethylmalic acid <=> 3-(2'-Methylthio)ethylmalic acid (R08620, EC 4.2.1.170). Catalysed by 3-isopropylmalate/(R)-2-methylmalate dehydratase large subunit: leuC.
- 2-Oxo-5-methylthiopentanoic acid <=> Homomethionine. 2-Oxo-5-methylthiopentanoic acid + L-Amino acid <=> Homomethionine + 2-Oxo acid (R08622, EC 2.6.1.-). Catalysed by branched-chain amino acid aminotransferase: HUW48_01110, HUW48_11530, HUW48_19580.
- D-Glycerate <=> 2-Phospho-D-glycerate. D-Glycerate + ATP <=> 2-Phospho-D-glycerate + ADP (R08572, EC 2.7.1.165). Catalysed by glycerate 2-kinase: HUW48_15485.
- 2-Phospho-D-glycerate <=> Phosphoenolpyruvate. 2-Phospho-D-glycerate <=> Phosphoenolpyruvate + H2O (R00658, EC 4.2.1.11). Catalysed by enolase 1/2/3: eno (HUW48_20400).
- 2-Phospho-D-glycerate <=> 3-Phospho-D-glycerate (R01518, EC 5.4.2.11, 5.4.2.12). Catalysed by 2,3-bisphosphoglycerate-dependent phosphoglycerate mutase: HUW48_07015; 2,3-bisphosphoglycerate-independent phosphoglycerate mutase: HUW48_24455.
- Ammonia <=> L-Glutamine. L-Glutamine + H2O <=> L-Glutamate + Ammonia (R00256, EC 3.5.1.2, 6.3.5.5). Catalysed by carbamoyl-phosphate synthase large subunit: HUW48_04515, HUW48_13440, carB; carbamoyl-phosphate synthase small subunit: carA; phosphoribosylformylglycinamidine synthase subunit PurQ / glutaminase: purQ (HUW48_20075).
- L-Proline <=> (S)-1-Pyrroline-5-carboxylate. L-Proline + NAD+ <=> (S)-1-Pyrroline-5-carboxylate + NADH + H+ (R01248, EC 1.5.1.2). Catalysed by pyrroline-5-carboxylate reductase: proC (HUW48_11445).
- L-Proline <=> (S)-1-Pyrroline-5-carboxylate. L-Proline + NADP+ <=> (S)-1-Pyrroline-5-carboxylate + NADPH + H+ (R01251, EC 1.5.1.2). Catalysed by pyrroline-5-carboxylate reductase: proC.
- L-Proline <=> (S)-1-Pyrroline-5-carboxylate. L-Proline + Quinone <=> (S)-1-Pyrroline-5-carboxylate + Hydroquinone (R01253, EC 1.5.5.2). Catalysed by proline dehydrogenase: HUW48_15055.
- ATP + Glycerol <=> ADP + sn-Glycerol 3-phosphate (R00847, EC 2.7.1.30). Catalysed by glycerol kinase: glpK (HUW48_01345).
- CDP-diacylglycerol <=> Phosphatidylserine. CDP-diacylglycerol + L-Serine <=> CMP + Phosphatidylserine (R01800, EC 2.7.8.8). Catalysed by CDP-diacylglycerol---serine O-phosphatidyltransferase: pssA (HUW48_20100).
- Phosphatidylserine <=> Phosphatidylethanolamine. Phosphatidylserine <=> Phosphatidylethanolamine + CO2 (R02055, EC 4.1.1.65). Catalysed by phosphatidylserine decarboxylase: HUW48_25860.
- Phosphatidate <=> CDP-diacylglycerol. CTP + Phosphatidate <=> Diphosphate + CDP-diacylglycerol (R01799, EC 2.7.7.41). Catalysed by phosphatidate cytidylyltransferase: HUW48_06590.
- Phosphatidate <=> 1-Acyl-sn-glycerol 3-phosphate. Phosphatidate + CoA <=> 1-Acyl-sn-glycerol 3-phosphate + Acyl-CoA (R02241, EC 2.3.1.51). Catalysed by 1-acyl-sn-glycerol-3-phosphate acyltransferase: HUW48_19495.
- Phosphatidylcholine <=> 1,2-Diacyl-sn-glycerol. Phosphatidylcholine + H2O <=> 1,2-Diacyl-sn-glycerol + Choline phosphate (R01312, EC 3.1.4.3). Catalysed by phospholipase C: HUW48_14385.
- Phosphatidylcholine <=> (9Z,12Z,15Z)-Octadecatrienoic acid. Phosphatidylcholine + H2O <=> 1-Acyl-sn-glycero-3-phosphocholine + (9Z,12Z,15Z)-Octadecatrienoic acid (R07859, EC 3.1.1.4). Catalysed by phospholipase A1/A2: HUW48_00040.
- Phosphatidylcholine <=> (9Z,12Z,15Z)-Octadecatrienoic acid. Phosphatidylcholine + H2O <=> 2-Acyl-sn-glycero-3-phosphocholine + (9Z,12Z,15Z)-Octadecatrienoic acid (R07860, EC 3.1.1.32). Catalysed by phospholipase A1/A2: HUW48_00040.
- Phosphatidylethanolamine <=> 1,2-Diacyl-sn-glycerol. Phosphatidylethanolamine + H2O <=> 1,2-Diacyl-sn-glycerol + Ethanolamine phosphate (R02052, EC 3.1.4.3). Catalysed by phospholipase C: HUW48_14385.
- ADP <=> ATP. ATP + NDP <=> ADP + Nucleoside triphosphate (R00331, EC 2.7.4.6). Catalysed by nucleoside-diphosphate kinase: HUW48_02965.
- L-Ornithine <=> L-Glutamate 5-semialdehyde. L-Ornithine + 2-Oxoglutarate <=> L-Glutamate 5-semialdehyde + L-Glutamate (R00667, EC 2.6.1.13). Catalysed by ornithine--oxo-acid transaminase: rocD (HUW48_04090).
- L-Glutamate 5-semialdehyde <=> L-Glutamyl 5-phosphate. L-Glutamate 5-semialdehyde + Orthophosphate + NADP+ <=> L-Glutamyl 5-phosphate + NADPH + H+ (R03313, EC 1.2.1.41). Catalysed by glutamate-5-semialdehyde dehydrogenase: HUW48_23695.
- N-Acetyl-L-glutamate 5-semialdehyde <=> N-Acetyl-L-glutamate 5-phosphate. N-Acetyl-L-glutamate 5-semialdehyde + Orthophosphate + NADP+ <=> N-Acetyl-L-glutamate 5-phosphate + NADPH + H+ (R03443, EC 1.2.1.38). Catalysed by N-acetyl-gamma-glutamyl-phosphate reductase: HUW48_11425.
- sn-Glycerol 3-phosphate <=> Glycerone phosphate. sn-Glycerol 3-phosphate + NAD+ <=> Glycerone phosphate + NADH + H+ (R00842, EC 1.1.1.94). Catalysed by glycerol-3-phosphate dehydrogenase (NAD(P)+): HUW48_11860.
- sn-Glycerol 3-phosphate <=> Glycerone phosphate. sn-Glycerol 3-phosphate + NADP+ <=> Glycerone phosphate + NADPH + H+ (R00844, EC 1.1.1.94). Catalysed by glycerol-3-phosphate dehydrogenase (NAD(P)+): HUW48_11860.
- sn-Glycerol 3-phosphate <=> Glycerone phosphate. sn-Glycerol 3-phosphate + FAD <=> Glycerone phosphate + FADH2 (R00848, EC 1.1.5.3). Catalysed by glycerol-3-phosphate dehydrogenase: HUW48_24845.
- sn-Glycerol 3-phosphate <=> 1-Acyl-sn-glycerol 3-phosphate. Acyl phosphate + sn-Glycerol 3-phosphate <=> 1-Acyl-sn-glycerol 3-phosphate + Orthophosphate (R12241, EC 2.3.1.275). Catalysed by acyl phosphate:glycerol-3-phosphate acyltransferase: plsY (HUW48_23415).
- D-Ribulose 5-phosphate <=> D-Xylulose 5-phosphate (R01529, EC 5.1.3.1). Catalysed by ribulose-phosphate 3-epimerase: HUW48_10450.
- 2-Polyprenyl-6-methoxy-1,4-benzoquinone <=> 2-Polyprenyl-3-methyl-6-methoxy-1,4-benzoquinone. 2-Polyprenyl-6-methoxy-1,4-benzoquinone + S-Adenosyl-L-methionine <=> 2-Polyprenyl-3-methyl-6-methoxy-1,4-benzoquinone + S-Adenosyl-L-homocysteine (R08774). Catalysed by demethylmenaquinone methyltransferase / 2-methoxy-6-polyprenyl-1,4-benzoquinol methylase: ubiE.
